# Peptidoglycan biosynthesis - Listeria monocytogenes SLCC2372 (serotype 1/2c)
KEGG pathway lmx00550
Organism: Listeria monocytogenes SLCC2372 (serotype 1/2c) (Prokaryotes > Bacteria > Bacilli > Listeria)
Genes are placed on KEGG's reference pathway by orthology. The organism may not use every step.
Class: Metabolism > Glycan biosynthesis and metabolism

Peptidoglycan is a macromolecule made of long aminosugar strands cross-linked by short peptides. It forms the cell wall in bacteria surrounding the cytoplasmic membrane. The glycan strands are typically comprised of repeating N-acetylglucosamine (GlcNAc) and N-acetylmuramic acid (MurNAc) disaccharides. Each MurNAc is linked to a peptide of three to five amino acid residues. Disaccharide subunits are first assembled on the cytoplasmic side of the bacterial membrane on a polyisoprenoid anchor (lipid I and II). Polymerization of disaccharide subunits by transglycosylases and cross-linking of glycan strands by transpeptidases occur on the other side of the membrane. Bacterial cell wall biosynthesis inhibitors form a major class of antibiotics.

## Reactions
UDP-N-acetyl-alpha-D-glucosamine => UDP-N-acetyl-3-(1-carboxyvinyl)-D-glucosamine. Phosphoenolpyruvate + UDP-N-acetyl-alpha-D-glucosamine <=> UDP-N-acetyl-3-(1-carboxyvinyl)-D-glucosamine + Orthophosphate (R00660, EC 2.5.1.7). Catalysed by UDP-N-acetylglucosamine 1-carboxyvinyltransferase: murA-1 (LMOSLCC2372_2589), murA-2 (LMOSLCC2372_2616).
UDP-N-acetyl-3-(1-carboxyvinyl)-D-glucosamine => UDP-N-acetylmuramate. UDP-N-acetylmuramate + NAD+ <=> UDP-N-acetyl-3-(1-carboxyvinyl)-D-glucosamine + NADH + H+ (R03191, EC 1.3.1.98). Catalysed by UDP-N-acetylmuramate dehydrogenase: murB (LMOSLCC2372_1481).
UDP-N-acetylmuramate => UDP-N-acetylmuramoyl-L-alanine. ATP + UDP-N-acetylmuramate + L-Alanine <=> ADP + Orthophosphate + UDP-N-acetylmuramoyl-L-alanine (R03193, EC 6.3.2.8). Catalysed by UDP-N-acetylmuramate--alanine ligase: murC (LMOSLCC2372_1670).
UDP-N-acetylmuramoyl-L-alanine => UDP-N-acetylmuramoyl-L-alanyl-D-glutamate. ATP + UDP-N-acetylmuramoyl-L-alanine + D-Glutamate <=> ADP + Orthophosphate + UDP-N-acetylmuramoyl-L-alanyl-D-glutamate (R02783, EC 6.3.2.9). Catalysed by UDP-N-acetylmuramoylalanine--D-glutamate ligase: murD (LMOSLCC2372_2103).
UDP-N-acetylmuramoyl-L-alanyl-gamma-D-glutamyl-L-lysine + D-Alanyl-D-alanine => UDPMurNAc(oyl-L-Ala-D-gamma-Glu-L-Lys-D-Ala-D-Ala). ATP + UDP-N-acetylmuramoyl-L-alanyl-gamma-D-glutamyl-L-lysine + D-Alanyl-D-alanine <=> ADP + Orthophosphate + UDPMurNAc(oyl-L-Ala-D-gamma-Glu-L-Lys-D-Ala-D-Ala) (R04573, EC 6.3.2.10). Catalysed by UDP-N-acetylmuramoyl-tripeptide--D-alanyl-D-alanine ligase: murF (LMOSLCC2372_0867).
UDPMurNAc(oyl-L-Ala-D-gamma-Glu-L-Lys-D-Ala-D-Ala) + di-trans,poly-cis-Undecaprenyl phosphate => MurAc(oyl-L-Ala-D-gamma-Glu-L-Lys-D-Ala-D-Ala)-diphospho-undecaprenol. UDPMurNAc(oyl-L-Ala-D-gamma-Glu-L-Lys-D-Ala-D-Ala) + di-trans,poly-cis-Undecaprenyl phosphate <=> UMP + MurAc(oyl-L-Ala-D-gamma-Glu-L-Lys-D-Ala-D-Ala)-diphospho-undecaprenol (R05629, EC 2.7.8.13). Catalysed by phospho-N-acetylmuramoyl-pentapeptide-transferase: mraY (LMOSLCC2372_2104).
MurAc(oyl-L-Ala-D-gamma-Glu-L-Lys-D-Ala-D-Ala)-diphospho-undecaprenol => Undecaprenyl-diphospho-N-acetylmuramoyl-(N-acetylglucosamine)-L-alanyl-gamma-D-glutamyl-L-lysyl-D-alanyl-D-alanine. MurAc(oyl-L-Ala-D-gamma-Glu-L-Lys-D-Ala-D-Ala)-diphospho-undecaprenol + UDP-N-acetyl-alpha-D-glucosamine <=> Undecaprenyl-diphospho-N-acetylmuramoyl-(N-acetylglucosamine)-L-alanyl-gamma-D-glutamyl-L-lysyl-D-alanyl-D-alanine + UDP (R05662, EC 2.4.1.227). Catalysed by UDP-N-acetylglucosamine--N-acetylmuramyl-(pentapeptide) pyrophosphoryl-undecaprenol N-acetylglucosamine transferase: murG (LMOSLCC2372_2102).
UDP-N-acetylmuramoyl-L-alanyl-D-glutamate => UDP-N-acetylmuramoyl-L-alanyl-gamma-D-glutamyl-meso-2,6-diaminopimelate. ATP + UDP-N-acetylmuramoyl-L-alanyl-D-glutamate + meso-2,6-Diaminoheptanedioate <=> ADP + Orthophosphate + UDP-N-acetylmuramoyl-L-alanyl-gamma-D-glutamyl-meso-2,6-diaminopimelate (R02788, EC 6.3.2.13). Catalysed by UDP-N-acetylmuramoyl-L-alanyl-D-glutamate--2,6-diaminopimelate ligase: murE (LMOSLCC2372_2105).
UDP-N-acetylmuramoyl-L-alanyl-gamma-D-glutamyl-meso-2,6-diaminopimelate + D-Alanyl-D-alanine => UDP-N-acetylmuramoyl-L-alanyl-D-glutamyl-6-carboxy-L-lysyl-D-alanyl-D-alanine. ATP + UDP-N-acetylmuramoyl-L-alanyl-gamma-D-glutamyl-meso-2,6-diaminopimelate + D-Alanyl-D-alanine <=> ADP + Orthophosphate + UDP-N-acetylmuramoyl-L-alanyl-D-glutamyl-6-carboxy-L-lysyl-D-alanyl-D-alanine (R04617, EC 6.3.2.10). Catalysed by UDP-N-acetylmuramoyl-tripeptide--D-alanyl-D-alanine ligase: murF.
UDP-N-acetylmuramoyl-L-alanyl-D-glutamyl-6-carboxy-L-lysyl-D-alanyl-D-alanine + di-trans,poly-cis-Undecaprenyl phosphate => Undecaprenyl-diphospho-N-acetylmuramoyl-L-alanyl-D-glutamyl-meso-2,6-diaminopimeloyl-D-alanyl-D-alanine. UDP-N-acetylmuramoyl-L-alanyl-D-glutamyl-6-carboxy-L-lysyl-D-alanyl-D-alanine + di-trans,poly-cis-Undecaprenyl phosphate <=> UMP + Undecaprenyl-diphospho-N-acetylmuramoyl-L-alanyl-D-glutamyl-meso-2,6-diaminopimeloyl-D-alanyl-D-alanine (R05630, EC 2.7.8.13). Catalysed by phospho-N-acetylmuramoyl-pentapeptide-transferase: mraY.
Undecaprenyl-diphospho-N-acetylmuramoyl-L-alanyl-D-glutamyl-meso-2,6-diaminopimeloyl-D-alanyl-D-alanine => Undecaprenyl-diphospho-N-acetylmuramoyl-(N-acetylglucosamine)-L-alanyl-D-glutamyl-meso-2,6-diaminopimeloyl-D-alanyl-D-alanine. Undecaprenyl-diphospho-N-acetylmuramoyl-L-alanyl-D-glutamyl-meso-2,6-diaminopimeloyl-D-alanyl-D-alanine + UDP-N-acetyl-alpha-D-glucosamine <=> Undecaprenyl-diphospho-N-acetylmuramoyl-(N-acetylglucosamine)-L-alanyl-D-glutamyl-meso-2,6-diaminopimeloyl-D-alanyl-D-alanine + UDP (R05032, EC 2.4.1.227). Catalysed by UDP-N-acetylglucosamine--N-acetylmuramyl-(pentapeptide) pyrophosphoryl-undecaprenol N-acetylglucosamine transferase: murG.
UDP-N-acetyl-3-(1-carboxyvinyl)-D-glucosamine => UDP-N-acetylmuramate. UDP-N-acetylmuramate + NADP+ <=> UDP-N-acetyl-3-(1-carboxyvinyl)-D-glucosamine + NADPH + H+ (R03192, EC 1.3.1.98). Catalysed by UDP-N-acetylmuramate dehydrogenase: murB.
D-Alanine <=> D-Alanyl-D-alanine. ATP + 2 D-Alanine <=> ADP + Orthophosphate + D-Alanyl-D-alanine (R01150, EC 6.3.2.4). Catalysed by D-alanine-D-alanine ligase: ddlA (LMOSLCC2372_0866).
di-trans,poly-cis-Undecaprenol => di-trans,poly-cis-Undecaprenyl phosphate. ATP + di-trans,poly-cis-Undecaprenol <=> ADP + di-trans,poly-cis-Undecaprenyl phosphate (R05626, EC 2.7.1.66). Catalysed by undecaprenol kinase: dgkA (LMOSLCC2372_1526).
trans,trans-Farnesyl diphosphate => di-trans,poly-cis-Undecaprenyl diphosphate. trans,trans-Farnesyl diphosphate + 8 Isopentenyl diphosphate <=> di-trans,poly-cis-Undecaprenyl diphosphate + 8 Diphosphate (R06447, EC 2.5.1.31). Catalysed by undecaprenyl diphosphate synthase: uppS (LMOSLCC2372_1376).
di-trans,poly-cis-Undecaprenyl diphosphate => di-trans,poly-cis-Undecaprenyl phosphate. di-trans,poly-cis-Undecaprenyl diphosphate + H2O <=> di-trans,poly-cis-Undecaprenyl phosphate + Orthophosphate (R05627, EC 3.6.1.27). Catalysed by undecaprenyl-diphosphatase: LMOSLCC2372_2084, LMOSLCC2372_1688.

## Other genes on the map
pbpA-2 (LMOSLCC2372_1958): penicillin-binding protein [K05366; EC 2.4.99.28, 3.4.16.4]
LMOSLCC2372_2297: penicillin-binding protein [K12555; EC 2.4.99.28, 3.4.16.4]
pbpB (LMOSLCC2372_2106): penicillin-binding protein 2B [K08724]
pbpA-1 (LMOSLCC2372_1500): penicillin-binding protein 2A [K21465]
dacA (LMOSLCC2372_2833): D-alanyl-D-alanine carboxypeptidase [K07258; EC 3.4.16.4]
LMOSLCC2372_1921: D-alanyl-D-alanine carboxypeptidase [K07260; EC 3.4.17.14]

## Compounds on the reference map, across all species
UDP-N-acetyl-alpha-D-glucosamine; D-Alanine; trans,trans-Farnesyl diphosphate; UDP-N-acetylmuramoyl-L-alanyl-D-glutamate; D-Alanyl-D-alanine; UDP-N-acetylmuramate; UDP-N-acetylmuramoyl-L-alanine; di-trans,poly-cis-Undecaprenyl diphosphate; UDP-N-acetyl-3-(1-carboxyvinyl)-D-glucosamine; UDPMurNAc(oyl-L-Ala-D-gamma-Glu-L-Lys-D-Ala-D-Ala); MurAc(oyl-L-Ala-D-gamma-Glu-L-Lys-D-Ala-D-Ala)-diphospho-undecaprenol; UDP-N-acetylmuramoyl-L-alanyl-gamma-D-glutamyl-meso-2,6-diaminopimelate; UDP-N-acetylmuramoyl-L-alanyl-D-glutamyl-6-carboxy-L-lysyl-D-alanyl-D-alanine; UDP-N-acetylmuramoyl-L-alanyl-gamma-D-glutamyl-L-lysine; Undecaprenyl-diphospho-N-acetylmuramoyl-(N-acetylglucosamine)-L-alanyl-gamma-D-glutamyl-L-lysyl-D-alanyl-D-alanine; Undecaprenyl-diphospho-N-acetylmuramoyl-(N-acetylglucosamine)-L-alanyl-D-isoglutaminyl-L-lysyl-D-alanyl-D-alanine; Undecaprenyl-diphospho-N-acetylmuramoyl-(N-acetylglucosamine)-L-alanyl-D-isoglutaminyl-L-lysyl-(glycyl)5-D-alanyl-D-alanine; Crosslinked peptidoglycan; Undecaprenyl-diphospho-N-acetylmuramoyl-L-alanyl-D-glutamyl-meso-2,6-diaminopimeloyl-D-alanyl-D-alanine; Undecaprenyl-diphospho-N-acetylmuramoyl-(N-acetylglucosamine)-L-alanyl-D-glutamyl-meso-2,6-diaminopimeloyl-D-alanyl-D-alanine; Undecaprenyl-diphospho-N-acetylmuramoyl-(N-acetylglucosamine)-L-alanyl-D-isoglutaminyl-L-lysyl-(glycyl)-D-alanyl-D-alanine; Undecaprenyl-diphospho-N-acetylmuramoyl-(N-acetylglucosamine)-L-alanyl-D-isoglutaminyl-L-lysyl-(glycyl)3-D-alanyl-D-alanine; Undecaprenyl-diphospho-N-acetylmuramoyl-(N-acetylglucosamine)-L-alanyl-gamma-D-glutamyl-L-lysyl-(L-alanyl-L-alanyl)-D-alanyl-D-alanine; Undecaprenyl-diphospho-N-acetylmuramoyl-(N-acetylglucosamine)-L-alanyl-gamma-D-glutamyl-L-lysyl-(L-alanyl)-D-alanyl-D-alanine; di-trans,poly-cis-Undecaprenyl phosphate; di-trans,poly-cis-Undecaprenol; UDP-N-acetyl-alpha-D-muramoyl-L-alanyl-L-glutamate

## Related pathways
D-Amino acid metabolism; Amino sugar and nucleotide sugar metabolism; Terpenoid backbone biosynthesis
